One subsystem of Pantoea.dispersa_26_model (LanCong07/maize), a genome-scale metabolic model of Pantoea dispersa: 4 reactions and 2 genes.
The model file names no subsystems; reactions are grouped by the subsystem or pathway that their identifiers have in BiGG, VMH, KEGG or MetaCyc, so a group may be only a fragment of its pathway.

- 2 ATP + L-Glutamine + H2O + Bicarbonate -> 2 ADP + Carbamoyl phosphate + L-Glutamate + 2 H+ + Phosphate in the cytosol. Carbamoyl-phosphate synthase (glutamine-hydrolysing) (EC 6.3.5.5), encoded by bin3_fa_29. Rhea 18633, 18634; KEGG R00575; MetaNetX MNXR96485.
- FAD + L-Proline -> 1-Pyrroline-5-carboxylate + FADH2 + H+ in the cytosol. Proline dehydrogenase (EC 1.5.-.-, 1.5.99.8), encoded by bin3_fa_16. Rhea 26124, 26125; KEGG R10507; MetaNetX MNXR103187.
- 1-Pyrroline-5-carboxylate + 2 H2O + NAD+ -> L-Glutamate + H+ + NADH in the cytosol. 1-pyrroline-5-carboxylate dehydrogenase (EC 1.2.1.88, 1.5.1.12), encoded by bin3_fa_16. Rhea 16417, 16418; KEGG R00707; MetaNetX MNXR102301.
- L-Proline + Ubiquinone-8 -> 1-Pyrroline-5-carboxylate + H+ + Ubiquinol-8 in the cytosol. Proline dehydrogenase (q8), encoded by bin3_fa_16.

Genes: bin3_fa_29, bin3_fa_16

Subsystem: Arginine and proline metabolism